Cardiolipin Biosynthesis CL(16:0/16:0/17:0/i-17:0) (SMP0205920)

Organism: Homo sapiens
Category: Metabolic

Summary:
Cardiolipin (CL) is an important component of the inner mitochondrial membrane where it constitutes about 20% of the total lipid composition. It is essential for the optimal function of numerous enzymes that are involved in mitochondrial energy metabolism (Wikipedia). Cardiolipin biosynthesis occurs mainly in the mitochondria, but there also exists an alternative synthesis route for CDP-diacylglycerol that takes place in the endoplasmic reticulum. This second route may supplement this pathway. All membrane-localized enzymes are coloured dark green in the image. First, dihydroxyacetone phosphate (or glycerone phosphate) from glycolysis is used by the cytosolic enzyme glycerol-3-phosphate dehydrogenase [NAD(+)] to synthesize sn-glycerol 3-phosphate. Second, the mitochondrial outer membrane enzyme glycerol-3-phosphate acyltransferase esterifies an acyl-group to the sn-1 position of sn-glycerol 3-phosphate to form 1-acyl-sn-glycerol 3-phosphate (lysophosphatidic acid or LPA). Third, the enzyme 1-acyl-sn-glycerol-3-phosphate acyltransferase converts LPA into phosphatidic acid (PA or 1,2-diacyl-sn-glycerol 3-phosphate) by esterifying an acyl-group to the sn-2 position of the glycerol backbone. PA is then transferred to the inner mitochondrial membrane to continue cardiolipin synthesis. Fourth, magnesium-dependent phosphatidate cytidylyltransferase catalyzes the conversion of PA into CDP-diacylglycerol. Fifth, CDP-diacylglycerol--glycerol-3-phosphate 3-phosphatidyltransferase synthesizes phosphatidylglycerophosphate (PGP). Sixth, phosphatidylglycerophosphatase and protein-tyrosine phosphatase dephosphorylates PGP to form phosphatidylglycerol (PG). Last, cardiolipin synthase catalyzes the synthesis of cardiolipin by transferring a phosphatidyl group from a second CDP-diacylglycerol to PG. It requires a divalent metal cation cofactor.

References:
PMID 16678169, PMID 21173190, PMID 22409430, PMID 18238778, PMID 16460752, PMID 24549054, PMID 7772607, PMID 14702039, PMID 17974005